2702.525 (emmamglass/bacterialvaginosis_interactions): Starch and sucrose metabolism
Organism: Gardnerella vaginalis
13 reactions and 18 genes.
The model file names no subsystems; reactions are grouped by the subsystem or pathway that their identifiers have in BiGG, VMH, KEGG or MetaCyc, so a group may be only a fragment of its pathway.
The model names genes by KEGG entries, such as mbu:Mbur_1556. These are probably homologs, not this organism's own genes.

1. beta-D-Glucose 1-phosphate 1,6-phosphomutase (rxn01967_c), EC 5.4.2.6
   beta-D-Glucose 1-phosphate ⇌ beta-D-Glucose 6-phosphate  (cytosol)
   Genes: mbu:Mbur_1556 or gvg:HMPREF0421_21248 or aarg:Aargi30884_05980

2. D-Glucoside glucohydrolase (rxn06403_c), EC 3.2.1.21
   D-Glucoside + H2O ⇌ D-Glucose + ROH  (cytosol)
   Genes: now:GBF35_11770 or noa:BKM31_32915

3. 1,4-beta-D-Glucan glucohydrolase (rxn02696_c), EC 3.2.1.74
   Cellopentaose + H2O ⇌ Cellotetraose + D-Glucose  (cytosol)

4. 1,4-beta-D-Glucan glucohydrolase (rxn03488_c), EC 3.2.1.74
   Cellohexaose + H2O ⇌ D-Glucose + Cellopentaose  (cytosol)

5. 1,4-beta-D-Glucan glucohydrolase (rxn03487_c), EC 3.2.1.74
   Celloheptaose + H2O ⇌ Cellohexaose + D-Glucose  (cytosol)

6. Cellobiose Glucohydrolase (rxn33580_c), EC 3.2.1.21
   CELB + H2O ⇌ 2 beta-D-Glucose  (cytosol)
   Genes: now:GBF35_11770 or noa:BKM31_32915

7. Isomaltose 6-alpha-D-glucanohydrolase (rxn15233_c), EC 3.2.1.10
   Brachiose + H2O ⇌ beta-D-Glucose + ALPHA-D-GLUCOSE  (cytosol)
   Genes: gvh:HMPREF9231_0082

8. maltose glucohydrolase (rxn32595_c), EC 3.2.1.20
   H2O + Maltose ⇌ 2 ALPHA-D-GLUCOSE  (cytosol)
   Genes: bfr:BF1397 or gwc:GWCH70_0704 or ane:AN27039_2097

9. R06088 (rxn28256_c), EC 3.2.1.20, 3.2.1.26, 3.2.1.48
   H2O + Sucrose ⇌ FRUCTOSE + ALPHA-D-GLUCOSE  (cytosol)
   Genes: bfr:BF1397 or gwc:GWCH70_0704 or ane:AN27039_2097

10. Maltose:phosphate 1-beta-D-glucosyltransferase (rxn15222_c), EC 2.4.1.8
   beta-D-Glucose 1-phosphate + ALPHA-D-GLUCOSE → Phosphate + Maltose  (cytosol)
   Genes: cale:FDN13_04460

11. Maltose alpha-D-glucosylmutase (rxn15226_c), EC 5.4.99.16
   Maltose ⇌ TRHL  (cytosol)
   Genes: gvh:HMPREF9231_1307

12. Hexokinase (rxn38344_c), EC 2.7.1.1, 2.7.1.4
   ATP + FRUCTOSE ⇌ ADP + H+ + 6-O-phosphonato-beta-D-fructofuranose  (cytosol)
   Genes: gvh:HMPREF9231_0350

13. 1,4-alpha-D-Glucan:orthophosphate alpha-D-glucosyltransferase (rxn31426_c), EC 2.4.1.1
   Amylose + Glucose-1-phosphate ⇌ Starch + Phosphate  (cytosol)
   Genes: gvg:HMPREF0421_21227 or gvg:HMPREF0421_21288 or thf:MA03_05655 or gvg:HMPREF0421_20237 or gvh:HMPREF9231_0024 or gvh:HMPREF9231_1311

Genes: mbu:Mbur_1556, gvg:HMPREF0421_21248, aarg:Aargi30884_05980, now:GBF35_11770, noa:BKM31_32915, gvg:HMPREF0421_21227, gvg:HMPREF0421_21288, thf:MA03_05655, gvg:HMPREF0421_20237, gvh:HMPREF9231_0024, gvh:HMPREF9231_1311, gvh:HMPREF9231_0082, gvh:HMPREF9231_1307, bfr:BF1397, gwc:GWCH70_0704, ane:AN27039_2097, gvh:HMPREF9231_0350, cale:FDN13_04460